Generated from BioCyc Pathway/Genome Database (SystemsBioinformatics/pub-data): folate transformations I
Organism: an organism or community that the file does not name
3 reactions.

1. 5,10-methylenetetrahydrofolate reductase, EC 1.5.7.1
   2 a reduced ferredoxin [iron-sulfur] cluster + a 5,10-methylenetetrahydrofolate + 2 H+ -> a 5-methyltetrahydrofolate + 2 an oxidized ferredoxin [iron-sulfur] cluster  (CCO-CYTOSOL)
   Note: BIOCYC: RXN-5061

2. 1.5.1.15-RXN
   a 5,10-methylenetetrahydrofolate + NAD+ -> a 5,10-methenyltetrahydrofolate + NADH  (CCO-CYTOSOL)
   Note: BIOCYC: 1.5.1.15-RXN

3. 2.1.1.19-RXN-CPD-1301/TRIMETHYLSULFONIUM//CPD-7670/CPD-1302/PROTON.54.
   dimethyl sulfide + 5-methyltetrahydropteroyl tri-L-glutamate + H+ -> trimethyl sulfonium + tetrahydropteroyl tri-L-glutamate  (CCO-CYTOSOL)
   Note: BIOCYC: 2.1.1.19-RXN